1196159.3 (emmamglass/PATHGENN): Citrate cycle (TCA cycle)
Organism: Listeria monocytogenes serotype 4b str. 81-0558
8 reactions and 7 genes.
The model file names no subsystems; reactions are grouped by the subsystem or pathway that their identifiers have in BiGG, VMH, KEGG or MetaCyc, so a group may be only a fragment of its pathway.
Identifiers like lmf:LMOf2365_1089 are KEGG genes, often of other species, which seem to stand in for this genome's matching genes.

reaction | equation | compartment | EC | gene rule | PMID
Pyruvic Carboxylase | ATP + Pyruvate + H2CO3 → ADP + Phosphate + Oxaloacetate + H+ | cytosol | 6.4.1.1 | lmf:LMOf2365_1089 | -
Citrate Synthase | H2O + Acetyl-CoA + Oxaloacetate → CoA + H+ + Citrate | cytosol | 2.3.3.1, 2.3.3.16, 2.3.3.3 | lmf:LMOf2365_1589 | -
Aconitate Hydratase | Citrate ⇌ H2O + cis-Aconitate | cytosol | 4.2.1.3, 4.2.1.4 | lmf:LMOf2365_1662 | -
Aconitate Hydratase, Cytoplasmic, Putative / Citrate Hydro-Lyase/Aconitase, Putative | cis-Aconitate + H2O ⇌ Isocitrate | cytosol | 4.2.1.3 | lmf:LMOf2365_1662 | -
Isocitrate:Nadp+ Oxidoreductase | NADP + Isocitrate ⇌ NADPH + H+ + Oxalosuccinate | cytosol | 1.1.1.42 | lmf:LMOf2365_1588 | -
IDH (ambiguous) | Oxalosuccinate + H+ → CO2 + 2-Oxoglutarate | cytosol | 1.1.1.42, 4.1.1.- | lmf:LMOf2365_1588 | -
Complex_II | Succinate + Q ⇌ QH2 + Fumarate | cytosol | 1.3.5.1 | lmf:LMOf2365_0376 or law:LACWKB8_0528 | -
Fumarate Hydratase | L-Malate ⇌ H2O + Fumarate | cytosol | 4.2.1.2 | lmf:LMOf2365_2258 | -